ecModel_batch (SysBioChalmers/EnzymeConstrained_humanModels): Oxidative phosphorylation
Organism: Homo sapiens
67 reactions and 102 genes.

- H2O + PPi → pmet_HMR_3975 in the endoplasmic reticulum. (arm), encoded by LHPP or PPA2 or PRUNE1 or PPA1.
- pmet_HMR_3975 [endoplasmic reticulum] + 4.9759e-06 prot_Q9H008 [extracellular] → H+ [endoplasmic reticulum] + 2 Pi [endoplasmic reticulum]. (No1), encoded by LHPP.
- pmet_HMR_3975 [endoplasmic reticulum] + 4.9759e-06 prot_Q9H2U2 [extracellular] → H+ [endoplasmic reticulum] + 2 Pi [endoplasmic reticulum]. (No2), encoded by PPA2.
- pmet_HMR_3975 [endoplasmic reticulum] + 4.9759e-06 prot_Q86TP1 [extracellular] → H+ [endoplasmic reticulum] + 2 Pi [endoplasmic reticulum]. (No3), encoded by PRUNE1.
- pmet_HMR_3975 [endoplasmic reticulum] + 4.9759e-06 prot_Q15181 [extracellular] → H+ [endoplasmic reticulum] + 2 Pi [endoplasmic reticulum]. (No4), encoded by PPA1.
- H2O + PPi → pmet_HMR_3977 in the cytosol. (arm), encoded by LHPP or PPA2 or PRUNE1 or PPA1.
- 4.9759e-06 prot_Q9H008 [extracellular] + pmet_HMR_3977 [cytosol] → H+ [cytosol] + 2 Pi [cytosol]. (No1), encoded by LHPP.
- 4.9759e-06 prot_Q9H2U2 [extracellular] + pmet_HMR_3977 [cytosol] → H+ [cytosol] + 2 Pi [cytosol]. (No2), encoded by PPA2.
- 4.9759e-06 prot_Q86TP1 [extracellular] + pmet_HMR_3977 [cytosol] → H+ [cytosol] + 2 Pi [cytosol]. (No3), encoded by PRUNE1.
- 4.9759e-06 prot_Q15181 [extracellular] + pmet_HMR_3977 [cytosol] → H+ [cytosol] + 2 Pi [cytosol]. (No4), encoded by PPA1.
- H2O + PPi → pmet_HMR_3979 in the peroxisome. (arm), encoded by LHPP or PPA2 or PRUNE1 or PPA1.
- 4.9759e-06 prot_Q9H008 [extracellular] + pmet_HMR_3979 [peroxisome] → H+ [peroxisome] + 2 Pi [peroxisome]. (No1), encoded by LHPP.
- 4.9759e-06 prot_Q9H2U2 [extracellular] + pmet_HMR_3979 [peroxisome] → H+ [peroxisome] + 2 Pi [peroxisome]. (No2), encoded by PPA2.
- 4.9759e-06 prot_Q86TP1 [extracellular] + pmet_HMR_3979 [peroxisome] → H+ [peroxisome] + 2 Pi [peroxisome]. (No3), encoded by PRUNE1.
- 4.9759e-06 prot_Q15181 [extracellular] + pmet_HMR_3979 [peroxisome] → H+ [peroxisome] + 2 Pi [peroxisome]. (No4), encoded by PPA1.
- FADH2 + ubiquinone → pmet_HMR_6911 in the mitochondria. (arm), encoded by ETFB or ETFA or SDHC or ETFDH.
- pmet_HMR_6911 [mitochondria] + 3.4125e-06 prot_P38117 [extracellular] → FAD [mitochondria] + ubiquinol [mitochondria]. (No1), encoded by ETFB.
- pmet_HMR_6911 [mitochondria] + 3.4125e-06 prot_P13804 [extracellular] → FAD [mitochondria] + ubiquinol [mitochondria]. (No2), encoded by ETFA.
- 3.4125e-06 prot_Q99643 [extracellular] + pmet_HMR_6911 [mitochondria] → FAD [mitochondria] + ubiquinol [mitochondria]. (No3), encoded by SDHC.
- pmet_HMR_6911 [mitochondria] + 3.4125e-06 prot_Q16134 [extracellular] → FAD [mitochondria] + ubiquinol [mitochondria]. (No4), encoded by ETFDH.
- H2O + PPi → pmet_HMR_6912 in the mitochondria. (arm), encoded by LHPP or PPA2 or PRUNE1 or PPA1.
- 4.9759e-06 prot_Q9H008 [extracellular] + pmet_HMR_6912 [mitochondria] → H+ [mitochondria] + 2 Pi [mitochondria]. (No1), encoded by LHPP.
- 4.9759e-06 prot_Q9H2U2 [extracellular] + pmet_HMR_6912 [mitochondria] → H+ [mitochondria] + 2 Pi [mitochondria]. (No2), encoded by PPA2.
- 4.9759e-06 prot_Q86TP1 [extracellular] + pmet_HMR_6912 [mitochondria] → H+ [mitochondria] + 2 Pi [mitochondria]. (No3), encoded by PRUNE1.
- 4.9759e-06 prot_Q15181 [extracellular] + pmet_HMR_6912 [mitochondria] → H+ [mitochondria] + 2 Pi [mitochondria]. (No4), encoded by PPA1.
- ADP [mitochondria] + Pi [mitochondria] + 4 H+ [inner mitochondria] → pmet_HMR_6916 [mitochondria]. (arm), encoded by (ATP5F1D and ATP5F1B and ATP5PB and ATP5F1E and ATP5F1A and ATP5PF and ATP5MC1 and ATP5F1C and ATP5MG and ATP5PD and ATP5ME and MT-ATP6 and MT-ATP8 and ATP5MF and ATP5PO) or ATPAF1 or DMAC2L or ATP5MC2 or ATP5MC3 or ATP5MJ or ATPAF2 or ATP5MK.
- pmet_HMR_6916 [mitochondria] + 1.634e-05 prot_O75947 [extracellular] + 1.634e-05 prot_O75964 [extracellular] + 1.634e-05 prot_P00846 [extracellular] + 1.634e-05 prot_P03928 [extracellular] + 1.634e-05 prot_P05496 [extracellular] + 1.634e-05 prot_P06576 [extracellular] + 1.634e-05 prot_P18859 [extracellular] + 1.634e-05 prot_P24539 [extracellular] + 1.634e-05 prot_P25705 [extracellular] + 1.634e-05 prot_P30049 [extracellular] + 1.634e-05 prot_P36542 [extracellular] + 1.634e-05 prot_P48047 [extracellular] + 1.634e-05 prot_P56134 [extracellular] + 1.634e-05 prot_P56381 [extracellular] + 1.634e-05 prot_P56385 [extracellular] → ATP [mitochondria] + 4 H+ [mitochondria] + H2O [mitochondria]. (No1), encoded by ATP5F1D and ATP5F1B and ATP5PB and ATP5F1E and ATP5F1A and ATP5PF and ATP5MC1 and ATP5F1C and ATP5MG and ATP5PD and ATP5ME and MT-ATP6 and MT-ATP8 and ATP5MF and ATP5PO.
- pmet_HMR_6916 [mitochondria] + 1.634e-05 prot_Q5TC12 [extracellular] → ATP [mitochondria] + 4 H+ [mitochondria] + H2O [mitochondria]. (No2), encoded by ATPAF1.
- pmet_HMR_6916 [mitochondria] + 1.634e-05 prot_Q99766 [extracellular] → ATP [mitochondria] + 4 H+ [mitochondria] + H2O [mitochondria]. (No3), encoded by DMAC2L.
- pmet_HMR_6916 [mitochondria] + 1.634e-05 prot_Q06055 [extracellular] → ATP [mitochondria] + 4 H+ [mitochondria] + H2O [mitochondria]. (No4), encoded by ATP5MC2.
- pmet_HMR_6916 [mitochondria] + 1.634e-05 prot_P48201 [extracellular] → ATP [mitochondria] + 4 H+ [mitochondria] + H2O [mitochondria]. (No5), encoded by ATP5MC3.
- pmet_HMR_6916 [mitochondria] + 1.634e-05 prot_P56378 [extracellular] → ATP [mitochondria] + 4 H+ [mitochondria] + H2O [mitochondria]. (No6), encoded by ATP5MJ.
- pmet_HMR_6916 [mitochondria] + 1.634e-05 prot_Q8N5M1 [extracellular] → ATP [mitochondria] + 4 H+ [mitochondria] + H2O [mitochondria]. (No7), encoded by ATPAF2.
- pmet_HMR_6916 [mitochondria] + 1.634e-05 prot_Q96IX5 [extracellular] → ATP [mitochondria] + 4 H+ [mitochondria] + H2O [mitochondria]. (No8), encoded by ATP5MK.
- 5 H+ + NADH + ubiquinone → pmet_HMR_6921 in the mitochondria. (arm), encoded by (NDUFAB1 and NDUFS1 and NDUFB4 and NDUFB2 and NDUFB7 and NDUFC1 and NDUFS8 and NDUFS7 and NDUFB3 and NDUFA8 and NDUFA1 and NDUFA5 and NDUFA10 and NDUFA2 and NDUFB5 and NDUFA9 and NDUFB10 and NDUFS6 and NDUFB11 and NDUFB9 and NDUFC2 and NDUFS2 and NDUFV3 and NDUFS4 and NDUFB6 and NDUFB8 and NDUFV1 and NDUFS5 and NDUFA11 and NDUFV2 and NDUFB1 and NDUFA12 and NDUFA13 and COXFA4 and MT-ND6 and MT-ND2 and MT-ND5 and MT-ND3 and MT-ND1 and MT-ND4L and NDUFS3) or EARS2 or IK or NDUFA3 or NDUFA6 or MT-ND4.
- pmet_HMR_6921 [mitochondria] + 0.00010288 prot_O00217 [extracellular] + 0.00010288 prot_O00483 [extracellular] + 0.00010288 prot_O14561 [extracellular] + 0.00010288 prot_O15239 [extracellular] + 0.00010288 prot_O43181 [extracellular] + 0.00010288 prot_O43674 [extracellular] + 0.00010288 prot_O43676 [extracellular] + 0.00010288 prot_O43677 [extracellular] + 0.00010288 prot_O43678 [extracellular] + 0.00010288 prot_O43920 [extracellular] + 0.00010288 prot_O75251 [extracellular] + 0.00010288 prot_O75306 [extracellular] + 0.00010288 prot_O75380 [extracellular] + 0.00010288 prot_O75438 [extracellular] + 0.00010288 prot_O75489 [extracellular] + 0.00010288 prot_O95139 [extracellular] + 0.00010288 prot_O95168 [extracellular] + 0.00010288 prot_O95169 [extracellular] + 0.00010288 prot_O95178 [extracellular] + 0.00010288 prot_O95298 [extracellular] + 0.00010288 prot_O95299 [extracellular] + 0.00010288 prot_O96000 [extracellular] + 0.00010288 prot_P03886 [extracellular] + 0.00010288 prot_P03891 [extracellular] + 0.00010288 prot_P03897 [extracellular] + 0.00010288 prot_P03901 [extracellular] + 0.00010288 prot_P03915 [extracellular] + 0.00010288 prot_P03923 [extracellular] + 0.00010288 prot_P17568 [extracellular] + 0.00010288 prot_P19404 [extracellular] + 0.00010288 prot_P28331 [extracellular] + 0.00010288 prot_P49821 [extracellular] + 0.00010288 prot_P51970 [extracellular] + 0.00010288 prot_P56181 [extracellular] + 0.00010288 prot_Q16718 [extracellular] + 0.00010288 prot_Q16795 [extracellular] + 0.00010288 prot_Q86Y39 [extracellular] + 0.00010288 prot_Q9NX14 [extracellular] + 0.00010288 prot_Q9P0J0 [extracellular] + 0.00010288 prot_Q9UI09 [extracellular] + 0.00010288 prot_Q9Y6M9 [extracellular] → NAD+ [mitochondria] + ubiquinol [mitochondria] + 4 H+ [inner mitochondria]. (No1), encoded by NDUFAB1 and NDUFS1 and NDUFB4 and NDUFB2 and NDUFB7 and NDUFC1 and NDUFS8 and NDUFS7 and NDUFB3 and NDUFA8 and NDUFA1 and NDUFA5 and NDUFA10 and NDUFA2 and NDUFB5 and NDUFA9 and NDUFB10 and NDUFS6 and NDUFB11 and NDUFB9 and NDUFC2 and NDUFS2 and NDUFV3 and NDUFS4 and NDUFB6 and NDUFB8 and NDUFV1 and NDUFS5 and NDUFA11 and NDUFV2 and NDUFB1 and NDUFA12 and NDUFA13 and COXFA4 and MT-ND6 and MT-ND2 and MT-ND5 and MT-ND3 and MT-ND1 and MT-ND4L and NDUFS3.
- pmet_HMR_6921 [mitochondria] + 0.0002924 prot_Q5JPH6 [extracellular] → NAD+ [mitochondria] + ubiquinol [mitochondria] + 4 H+ [inner mitochondria]. (No2), encoded by EARS2.
- pmet_HMR_6921 [mitochondria] + 0.00010288 prot_Q13123 [extracellular] → NAD+ [mitochondria] + ubiquinol [mitochondria] + 4 H+ [inner mitochondria]. (No3), encoded by IK.
- pmet_HMR_6921 [mitochondria] + 0.00010288 prot_O95167 [extracellular] → NAD+ [mitochondria] + ubiquinol [mitochondria] + 4 H+ [inner mitochondria]. (No4), encoded by NDUFA3.
- pmet_HMR_6921 [mitochondria] + 0.00010288 prot_P56556 [extracellular] → NAD+ [mitochondria] + ubiquinol [mitochondria] + 4 H+ [inner mitochondria]. (No5), encoded by NDUFA6.
- pmet_HMR_6921 [mitochondria] + 0.00010288 prot_P03905 [extracellular] → NAD+ [mitochondria] + ubiquinol [mitochondria] + 4 H+ [inner mitochondria]. (No6), encoded by MT-ND4.
- FAD + ubiquinol → pmet_HMR_6911_REV in the mitochondria. (reversible) (arm), encoded by ETFB or ETFA or SDHC or ETFDH.
- 3.4125e-06 prot_P38117 [extracellular] + pmet_HMR_6911_REV [mitochondria] → FADH2 [mitochondria] + ubiquinone [mitochondria]. (reversible) (No1), encoded by ETFB.
- 3.4125e-06 prot_P13804 [extracellular] + pmet_HMR_6911_REV [mitochondria] → FADH2 [mitochondria] + ubiquinone [mitochondria]. (reversible) (No2), encoded by ETFA.
- 3.4125e-06 prot_Q99643 [extracellular] + pmet_HMR_6911_REV [mitochondria] → FADH2 [mitochondria] + ubiquinone [mitochondria]. (reversible) (No3), encoded by SDHC.
- 3.4125e-06 prot_Q16134 [extracellular] + pmet_HMR_6911_REV [mitochondria] → FADH2 [mitochondria] + ubiquinone [mitochondria]. (reversible) (No4), encoded by ETFDH.
- 4 ferrocytochrome C + 8 H+ + O2 → pmet_HMR_6914 in the mitochondria. (arm), encoded by (COX15 and COX4I1 and COX6C and COX5A and MT-CO2 and MT-CO1 and MT-CO3) or COX6A1 or COX7A2 or COX7A2L or COX6B1 or COX7C or COX7B or COX5B or COX17 or COX8A.
- pmet_HMR_6914 [mitochondria] + 9.2593e-05 prot_P00395 [extracellular] + 9.2593e-05 prot_P00403 [extracellular] + 9.2593e-05 prot_P00414 [extracellular] + 9.2593e-05 prot_P09669 [extracellular] + 9.2593e-05 prot_P13073 [extracellular] + 9.2593e-05 prot_P20674 [extracellular] + 9.2593e-05 prot_Q7KZN9 [extracellular] → 4 ferricytochrome C [mitochondria] + 2 H2O [mitochondria] + 4 H+ [inner mitochondria]. (No1), encoded by COX15 and COX4I1 and COX6C and COX5A and MT-CO2 and MT-CO1 and MT-CO3.
- 2 ferricytochrome C + 2 H+ + ubiquinol → pmet_HMR_6918 in the mitochondria. (arm), encoded by UQCRC1 or UQCR11 or UQCRC2 or UQCRB or UQCRQ or UQCRFS1 or UQCRH or CYC1 or UQCR10 or MT-CYB.
- pmet_HMR_6918 [mitochondria] + 1.9841e-06 prot_P31930 [extracellular] → 2 ferrocytochrome C [mitochondria] + ubiquinone [mitochondria] + 4 H+ [inner mitochondria]. (No1), encoded by UQCRC1.
- pmet_HMR_6918 [mitochondria] + 1.9841e-06 prot_O14957 [extracellular] → 2 ferrocytochrome C [mitochondria] + ubiquinone [mitochondria] + 4 H+ [inner mitochondria]. (No2), encoded by UQCR11.
- pmet_HMR_6918 [mitochondria] + 1.9841e-06 prot_P22695 [extracellular] → 2 ferrocytochrome C [mitochondria] + ubiquinone [mitochondria] + 4 H+ [inner mitochondria]. (No3), encoded by UQCRC2.
- pmet_HMR_6918 [mitochondria] + 1.9841e-06 prot_P14927 [extracellular] → 2 ferrocytochrome C [mitochondria] + ubiquinone [mitochondria] + 4 H+ [inner mitochondria]. (No4), encoded by UQCRB.
- pmet_HMR_6918 [mitochondria] + 1.9841e-06 prot_O14949 [extracellular] → 2 ferrocytochrome C [mitochondria] + ubiquinone [mitochondria] + 4 H+ [inner mitochondria]. (No5), encoded by UQCRQ.
- pmet_HMR_6918 [mitochondria] + 1.9841e-06 prot_P47985 [extracellular] → 2 ferrocytochrome C [mitochondria] + ubiquinone [mitochondria] + 4 H+ [inner mitochondria]. (No6), encoded by UQCRFS1.
- pmet_HMR_6918 [mitochondria] + 1.9841e-06 prot_P07919 [extracellular] → 2 ferrocytochrome C [mitochondria] + ubiquinone [mitochondria] + 4 H+ [inner mitochondria]. (No7), encoded by UQCRH.
- pmet_HMR_6918 [mitochondria] + 1.9841e-06 prot_P08574 [extracellular] → 2 ferrocytochrome C [mitochondria] + ubiquinone [mitochondria] + 4 H+ [inner mitochondria]. (No8), encoded by CYC1.
- pmet_HMR_6918 [mitochondria] + 1.9841e-06 prot_Q9UDW1 [extracellular] → 2 ferrocytochrome C [mitochondria] + ubiquinone [mitochondria] + 4 H+ [inner mitochondria]. (No9), encoded by UQCR10.
- pmet_HMR_6918 [mitochondria] + 1.9841e-06 prot_P00156 [extracellular] → 2 ferrocytochrome C [mitochondria] + ubiquinone [mitochondria] + 4 H+ [inner mitochondria]. (No10), encoded by MT-CYB.
- pmet_HMR_6914 [mitochondria] + 9.2593e-05 prot_P12074 [extracellular] → 4 ferricytochrome C [mitochondria] + 2 H2O [mitochondria] + 4 H+ [inner mitochondria]. (No2), encoded by COX6A1.
- pmet_HMR_6914 [mitochondria] + 9.2593e-05 prot_O14548 [extracellular] → 4 ferricytochrome C [mitochondria] + 2 H2O [mitochondria] + 4 H+ [inner mitochondria]. (No3), encoded by COX7A2L.
- pmet_HMR_6914 [mitochondria] + 9.2593e-05 prot_P14854 [extracellular] → 4 ferricytochrome C [mitochondria] + 2 H2O [mitochondria] + 4 H+ [inner mitochondria]. (No4), encoded by COX6B1.
- pmet_HMR_6914 [mitochondria] + 9.2593e-05 prot_P15954 [extracellular] → 4 ferricytochrome C [mitochondria] + 2 H2O [mitochondria] + 4 H+ [inner mitochondria]. (No5), encoded by COX7C.
- pmet_HMR_6914 [mitochondria] + 9.2593e-05 prot_P24311 [extracellular] → 4 ferricytochrome C [mitochondria] + 2 H2O [mitochondria] + 4 H+ [inner mitochondria]. (No6), encoded by COX7B.
- pmet_HMR_6914 [mitochondria] + 9.2593e-05 prot_P10606 [extracellular] → 4 ferricytochrome C [mitochondria] + 2 H2O [mitochondria] + 4 H+ [inner mitochondria]. (No7), encoded by COX5B.
- pmet_HMR_6914 [mitochondria] + 9.2593e-05 prot_Q14061 [extracellular] → 4 ferricytochrome C [mitochondria] + 2 H2O [mitochondria] + 4 H+ [inner mitochondria]. (No8), encoded by COX17.
- pmet_HMR_6914 [mitochondria] + 9.2593e-05 prot_P10176 [extracellular] → 4 ferricytochrome C [mitochondria] + 2 H2O [mitochondria] + 4 H+ [inner mitochondria]. (No9), encoded by COX8A.

Genes: LHPP, PPA2, PRUNE1, PPA1, ETFB, ETFA, SDHC, ETFDH, COX15, COX4I1, COX6C, COX5A, MT-CO2, MT-CO1, MT-CO3, COX6A1, COX7A2, COX7A2L, COX6B1, COX7C, COX7B, COX5B, COX17, COX8A, ATP5F1D, ATP5F1B, ATP5PB, ATP5F1E, ATP5F1A, ATP5PF, ATP5MC1, ATP5F1C, ATP5MG, ATP5PD, ATP5ME, MT-ATP6, MT-ATP8, ATP5MF, ATP5PO, ATPAF1, DMAC2L, ATP5MC2, ATP5MC3, ATP5MJ, ATPAF2, ATP5MK, UQCRC1, UQCR11, UQCRC2, UQCRB, UQCRQ, UQCRFS1, UQCRH, CYC1, UQCR10, MT-CYB, NDUFAB1, NDUFS1, NDUFB4, NDUFB2, NDUFB7, NDUFC1, NDUFS8, NDUFS7, NDUFB3, NDUFA8, NDUFA1, NDUFA5, NDUFA10, NDUFA2, NDUFB5, NDUFA9, NDUFB10, NDUFS6, NDUFB11, NDUFB9, NDUFC2, NDUFS2, NDUFV3, NDUFS4, NDUFB6, NDUFB8, NDUFV1, NDUFS5, NDUFA11, NDUFV2, NDUFB1, NDUFA12, NDUFA13, COXFA4, MT-ND6, MT-ND2, MT-ND5, MT-ND3, MT-ND1, MT-ND4L, NDUFS3, EARS2, IK, NDUFA3, NDUFA6, MT-ND4